Cardiolipin Biosynthesis CL(16:0/20:2(11Z,14Z)/18:0/20:5(5Z,8Z,11Z,14Z,17Z)) (SMP0207040)

Organism: Homo sapiens
Category: Metabolic

Description:
Cardiolipin (CL) is an important component of the inner mitochondrial membrane where it constitutes about 20% of the total lipid composition. It is essential for the optimal function of numerous enzymes that are involved in mitochondrial energy metabolism (Wikipedia). Cardiolipin biosynthesis occurs mainly in the mitochondria, but there also exists an alternative synthesis route for CDP-diacylglycerol that takes place in the endoplasmic reticulum. This second route may supplement this pathway. All membrane-localized enzymes are coloured dark green in the image. First, dihydroxyacetone phosphate (or glycerone phosphate) from glycolysis is used by the cytosolic enzyme glycerol-3-phosphate dehydrogenase [NAD(+)] to synthesize sn-glycerol 3-phosphate. Second, the mitochondrial outer membrane enzyme glycerol-3-phosphate acyltransferase esterifies an acyl-group to the sn-1 position of sn-glycerol 3-phosphate to form 1-acyl-sn-glycerol 3-phosphate (lysophosphatidic acid or LPA). Third, the enzyme 1-acyl-sn-glycerol-3-phosphate acyltransferase converts LPA into phosphatidic acid (PA or 1,2-diacyl-sn-glycerol 3-phosphate) by esterifying an acyl-group to the sn-2 position of the glycerol backbone. PA is then transferred to the inner mitochondrial membrane to continue cardiolipin synthesis. Fourth, magnesium-dependent phosphatidate cytidylyltransferase catalyzes the conversion of PA into CDP-diacylglycerol. Fifth, CDP-diacylglycerol--glycerol-3-phosphate 3-phosphatidyltransferase synthesizes phosphatidylglycerophosphate (PGP). Sixth, phosphatidylglycerophosphatase and protein-tyrosine phosphatase dephosphorylates PGP to form phosphatidylglycerol (PG). Last, cardiolipin synthase catalyzes the synthesis of cardiolipin by transferring a phosphatidyl group from a second CDP-diacylglycerol to PG. It requires a divalent metal cation cofactor.

Reactions among these elements:
1. Dihydroxyacetone phosphate + NADH => Glycerol 3-phosphate + NAD; catalyst: Glycerol-3-phosphate dehydrogenase [NAD(+)], cytoplasmic (GPD1)
2. LysoPA(16:0/0:0) + Eicosadienoyl-CoA => Coenzyme A + PA(16:0/20:2(11Z,14Z)); catalyst: 1-Acyl-sn-glycerol-3-phosphate acyltransferase epsilon

Proteins:
Glycerol-3-phosphate dehydrogenase [NAD(+)], cytoplasmic (GPD1, P21695); 1-Acyl-sn-glycerol-3-phosphate acyltransferase epsilon (AGPAT5, Q9NUQ2); Phosphatidate cytidylyltransferase 2 (CDS2, O95674); CDP-diacylglycerol--glycerol-3-phosphate 3-phosphatidyltransferase, mitochondrial (PGS1, Q32NB8); Phosphatidylglycerophosphatase and protein-tyrosine phosphatase 1 (PTPMT1, Q8WUK0); Cardiolipin synthase (CRLS1, Q9UJA2); Glycerol-3-phosphate acyltransferase

Genes in the diagram:
GPAM

Metabolites:
CDP-DG(18:0/20:5(5Z,8Z,11Z,14Z,17Z)); Coenzyme A; Cytidine monophosphate; Cytidine triphosphate; Dihydroxyacetone phosphate; Eicosadienoyl-CoA; Glycerol 3-phosphate; Hydrogen Ion; LysoPA(16:0/0:0); NAD; NADH; PA(16:0/20:2(11Z,14Z)); PG(16:0/16:0); Phosphate; Pyrophosphate; Water

References:
PMID 16678169, PMID 21173190, PMID 22409430, PMID 18238778, PMID 24549054, PMID 7772607, PMID 14702039, PMID 17974005